One subsystem of filtered-Reactions.tbl (DriesClose/Validation-PaRMMoSaHN), a genome-scale metabolic model of an organism or community that the file does not name: 14 reactions and 1 gene.

1. ATP:1,2-diacylglycerol 3-phosphotransferase, EC 2.7.1.107
   ATP + 1,2-Diacyl-sn-glycerol ⇌ ADP + 1,2-diacyl-sn-glycerol 3-phosphate  (cytosol)
   Genes: HFBJIN_03130

2. diacylglycerol kinase (n-C12:0), EC 2.7.1.107
   ATP + 1,2-Diacyl-sn-glycerol didodecanoyl → ADP + 1,2-didodecanoyl-sn-glycerol 3-phosphate  (cytosol)
   Genes: HFBJIN_03130

3. diacylglycerol kinase (n-C14:0), EC 2.7.1.107
   ATP + 1,2-Diacyl-sn-glycerol ditetradecanoyl → ADP + 1,2-ditetradecanoyl-sn-glycerol 3-phosphate  (cytosol)
   Genes: HFBJIN_03130

4. diacylglycerol kinase (n-C14:1), EC 2.7.1.107
   ATP + 1,2-Diacyl-sn-glycerol ditetradec-7-enoyl → ADP + 1,2-ditetradec-7-enoyl-sn-glycerol 3-phosphate  (cytosol)
   Genes: HFBJIN_03130

5. diacylglycerol kinase (n-C16:0), EC 2.7.1.107
   ATP + 1,2-Diacyl-sn-glycerol dihexadecanoyl → ADP + 1,2-dihexadecanoyl-sn-glycerol 3-phosphate  (cytosol)
   Genes: HFBJIN_03130

6. diacylglycerol kinase (n-C16:1), EC 2.7.1.107
   ATP + 1,2-Diacyl-sn-glycerol dihexadec-9-enoyl → ADP + 1,2-dihexadec-9-enoyl-sn-glycerol 3-phosphate  (cytosol)
   Genes: HFBJIN_03130

7. diacylglycerol kinase (n-C18:0), EC 2.7.1.107
   ATP + 1,2-Diacyl-sn-glycerol dioctadecanoyl → ADP + 1,2-dioctadecanoyl-sn-glycerol 3-phosphate  (cytosol)
   Genes: HFBJIN_03130

8. diacylglycerol kinase (n-C18:1), EC 2.7.1.107
   ATP + 1,2-Diacyl-sn-glycerol dioctadec-11-enoyl → ADP + 1,2-dioctadec-11-enoyl-sn-glycerol 3-phosphate  (cytosol)
   Genes: HFBJIN_03130

9. isoheptadecanoyl-Diacylglycerol kinase, EC 2.7.1.107
   ATP + 1,2-Diisoheptadecanoyl-sn-glycerol → ADP + 1,2-diisoheptadecanoyl-sn-glycerol 3-phosphate  (cytosol)
   Genes: HFBJIN_03130

10. anteisoheptadecanoyl-Diacylglycerol kinase, EC 2.7.1.107
   ATP + 1,2-Dianteisoheptadecanoyl-sn-glycerol → ADP + 1,2-dianteisoheptadecanoyl-sn-glycerol 3-phosphate  (cytosol)
   Genes: HFBJIN_03130

11. isotetradecanoyl-Diacylglycerol kinase, EC 2.7.1.107
   ATP + 1,2-Diisotetradecanoyl-sn-glycerol → ADP + 1,2-diisotetradecanoyl-sn-glycerol 3-phosphate  (cytosol)
   Genes: HFBJIN_03130

12. isopentadecanoyl-Diacylglycerol kinase, EC 2.7.1.107
   ATP + 1,2-Diisopentadecanoyl-sn-glycerol → ADP + 1,2-diisopentadecanoyl-sn-glycerol 3-phosphate  (cytosol)
   Genes: HFBJIN_03130

13. anteisopentadecanoyl-Diacylglycerol kinase, EC 2.7.1.107
   ATP + 1,2-Dianteisopentadecanoyl-sn-glycerol → ADP + 1,2-dianteisopentadecanoyl-sn-glycerol 3-phosphate  (cytosol)
   Genes: HFBJIN_03130

14. isohexadecanoyl-Diacylglycerol kinase, EC 2.7.1.107
   ATP + 1,2-Diisohexadecanoyl-sn-glycerol → ADP + 1,2-diisohexadecanoyl-sn-glycerol 3-phosphate  (cytosol)
   Genes: HFBJIN_03130

Subsystem: phosphatidate metabolism, as a signaling molecule